# Tryptophan metabolism - Aquimarina sp. TRL1
KEGG pathway aqr00380
Organism: Aquimarina sp. TRL1 (Prokaryotes > Bacteria > Bacteroidota > Aquimarina)
The steps and any description are KEGG's general ones. This genome's genes are matched to them by orthology.
Only part of this genome's gene assignments is listed here.
Class: Metabolism > Amino acid metabolism

[Reactions]
3-Hydroxy-L-kynurenine => 3-Hydroxyanthranilate. 3-Hydroxy-L-kynurenine + H2O <=> 3-Hydroxyanthranilate + L-Alanine (R02668, EC 3.7.1.3). Catalysed by kynureninase: kynU (HN014_11875).
L-Formylkynurenine => Formylanthranilate. L-Formylkynurenine + H2O <=> Formylanthranilate + L-Alanine (R03936, EC 3.7.1.3). Catalysed by kynureninase: kynU.
L-Kynurenine => Anthranilate. L-Kynurenine + H2O <=> Anthranilate + L-Alanine (R00987, EC 3.7.1.3). Catalysed by kynureninase: kynU.
2-Oxoadipate => Glutaryl-CoA. 2-Oxoadipate + CoA + NAD+ <=> Glutaryl-CoA + CO2 + NADH + H+ (R01933, EC 1.2.1.-). Catalysed by dihydrolipoyl dehydrogenase: lpdA (HN014_17180), lpdA (HN014_21695).
